Pathway: Metabolic pathways - Ignisphaera aggregans (part 1 of 3)
KEGG pathway iag01100
Organism: Ignisphaera aggregans (Prokaryotes > Archaea > Thermoproteota > Ignisphaera)
Genes are placed on KEGG's reference pathway by orthology. The organism may not use every step.
Class: Pathway map

## C5 isoprenoid biosynthesis, mevalonate pathway, archaea (module M00849, complete in this genome)
(1) Acetyl-CoA <=> Acetoacetyl-CoA. 2 Acetyl-CoA <=> CoA + Acetoacetyl-CoA (R00238, EC 2.3.1.9). Catalysed by acetyl-CoA C-acetyltransferase: Igag_0448.
(2) Acetoacetyl-CoA + Acetyl-CoA <=> (S)-3-Hydroxy-3-methylglutaryl-CoA. (S)-3-Hydroxy-3-methylglutaryl-CoA + CoA <=> Acetyl-CoA + H2O + Acetoacetyl-CoA (R01978, EC 2.3.3.10). Catalysed by hydroxymethylglutaryl-CoA synthase: Igag_0466.
(3) (S)-3-Hydroxy-3-methylglutaryl-CoA => (R)-Mevalonate. (R)-Mevalonate + CoA + 2 NAD+ <=> (S)-3-Hydroxy-3-methylglutaryl-CoA + 2 NADH + 2 H+ (R02081, EC 1.1.1.88). Catalysed by hydroxymethylglutaryl-CoA reductase: Igag_1535.
(4) (R)-Mevalonate <=> (R)-5-Phosphomevalonate. ATP + (R)-Mevalonate <=> ADP + (R)-5-Phosphomevalonate (R02245, EC 2.7.1.36). Catalysed by mevalonate kinase: Igag_1464.
(5) (R)-5-Phosphomevalonate <=> trans-Anhydromevalonate 5-phosphate. (R)-5-Phosphomevalonate <=> trans-Anhydromevalonate 5-phosphate + H2O (R12894, EC 4.2.1.182). Catalysed by phosphomecalonate degydratase small subunit: Igag_1937; phosphomecalonate degydratase large subunit: Igag_1938.
(6) trans-Anhydromevalonate 5-phosphate <=> Isopentenyl phosphate. trans-Anhydromevalonate 5-phosphate <=> Isopentenyl phosphate + CO2 (R12895, EC 4.1.1.126). Catalysed by flavin prenyltransferase: Igag_1374; anhydromevalonate phosphate decarboxylase: Igag_1939.
(7) From the product of step 3: (R)-Mevalonate <=> (R)-Mevalonate 3-phosphate. Reaction R10779. No gene is listed for this step.
(8) (R)-Mevalonate 3-phosphate <=> (R)-Mevalonate 3,5-bisphosphate. Reaction R10780. No gene is listed for this step.
(9) (R)-Mevalonate 3,5-bisphosphate <=> Isopentenyl phosphate. Reaction R10781. No gene is listed for this step.
(10) Isopentenyl phosphate <=> Isopentenyl diphosphate. ATP + Isopentenyl phosphate <=> ADP + Isopentenyl diphosphate (R10093, EC 2.7.4.26). Catalysed by isopentenyl phosphate kinase: Igag_0200.
(11) Isopentenyl diphosphate <=> Dimethylallyl diphosphate (R01123, EC 5.3.3.2). Catalysed by isopentenyl-diphosphate Delta-isomerase: Igag_0201.

## Tryptophan biosynthesis, chorismate => tryptophan (module M00023, complete in this genome)
(1) Chorismate <=> Anthranilate. Chorismate + Ammonia <=> Anthranilate + Pyruvate + H2O (R00985, EC 4.1.3.27). Catalysed by anthranilate synthase component I: Igag_1720; anthranilate synthase component II: Igag_1721. Alternatively: Chorismate + L-Glutamine <=> Anthranilate + Pyruvate + L-Glutamate (R00986, EC 4.1.3.27). Catalysed by anthranilate synthase component I: Igag_1720; anthranilate synthase component II: Igag_1721.
(2) Anthranilate <=> N-(5-Phospho-D-ribosyl)anthranilate. N-(5-Phospho-D-ribosyl)anthranilate + Diphosphate <=> Anthranilate + 5-Phospho-alpha-D-ribose 1-diphosphate (R01073, EC 2.4.2.18). Catalysed by anthranilate phosphoribosyltransferase: Igag_1718.
(3) N-(5-Phospho-D-ribosyl)anthranilate <=> 1-(2-Carboxyphenylamino)-1-deoxy-D-ribulose 5-phosphate (R03509, EC 5.3.1.24). Catalysed by phosphoribosylanthranilate isomerase: Igag_1719.
(4) 1-(2-Carboxyphenylamino)-1-deoxy-D-ribulose 5-phosphate <=> Indoleglycerol phosphate. 1-(2-Carboxyphenylamino)-1-deoxy-D-ribulose 5-phosphate <=> Indoleglycerol phosphate + CO2 + H2O (R03508, EC 4.1.1.48). Catalysed by indole-3-glycerol phosphate synthase: Igag_1722.
(5) Indoleglycerol phosphate <=> L-Tryptophan. L-Serine + Indoleglycerol phosphate <=> L-Tryptophan + D-Glyceraldehyde 3-phosphate + H2O (R02722, EC 4.2.1.20). Catalysed by tryptophan synthase alpha chain: Igag_1717; tryptophan synthase beta chain: Igag_1712, Igag_1716.

## De novo pyrimidine biosynthesis, glutamine (+ PRPP) => UMP (module M00051, complete in this genome)
(1) L-Glutamine <=> Carbamoyl phosphate. 2 ATP + L-Glutamine + HCO3- + H2O <=> 2 ADP + Orthophosphate + L-Glutamate + Carbamoyl phosphate (R00575, EC 6.3.5.5). Catalysed by carbamoyl-phosphate synthase large subunit: Igag_1740; carbamoyl-phosphate synthase small subunit: Igag_1741.
(2) Carbamoyl phosphate <=> N-Carbamoyl-L-aspartate. Carbamoyl phosphate + L-Aspartate <=> Orthophosphate + N-Carbamoyl-L-aspartate (R01397, EC 2.1.3.2). Catalysed by aspartate carbamoyltransferase catalytic subunit: Igag_1400; aspartate carbamoyltransferase regulatory subunit: Igag_1401.
(3) N-Carbamoyl-L-aspartate <=> (S)-Dihydroorotate. (S)-Dihydroorotate + H2O <=> N-Carbamoyl-L-aspartate (R01993, EC 3.5.2.3). Catalysed by dihydroorotase: Igag_1403.
(4) (S)-Dihydroorotate <=> Orotate. (S)-Dihydroorotate + NAD+ <=> Orotate + H+ + NADH (R01869, EC 1.3.1.14). Catalysed by dihydroorotate dehydrogenase electron transfer subunit: Igag_1402; dihydroorotate dehydrogenase (NAD+) catalytic subunit: Igag_1404.
(5) Orotate + 5-Phospho-alpha-D-ribose 1-diphosphate <=> Orotidine 5'-phosphate. Orotidine 5'-phosphate + Diphosphate <=> Orotate + 5-Phospho-alpha-D-ribose 1-diphosphate (R01870, EC 2.4.2.10). Catalysed by orotate phosphoribosyltransferase: Igag_1399.
(6) Orotidine 5'-phosphate <=> UMP. Orotidine 5'-phosphate <=> UMP + CO2 (R00965, EC 4.1.1.23). Catalysed by orotidine-5'-phosphate decarboxylase: Igag_1398.

## Threonine biosynthesis, aspartate => homoserine => threonine (module M00018, complete in this genome)
(1) L-Aspartate <=> 4-Phospho-L-aspartate. ATP + L-Aspartate <=> ADP + 4-Phospho-L-aspartate (R00480, EC 2.7.2.4). Catalysed by aspartate kinase: Igag_1759.
(2) 4-Phospho-L-aspartate <=> L-Aspartate 4-semialdehyde. L-Aspartate 4-semialdehyde + Orthophosphate + NADP+ <=> 4-Phospho-L-aspartate + NADPH + H+ (R02291, EC 1.2.1.11). Catalysed by aspartate-semialdehyde dehydrogenase: Igag_1760.
(3) L-Aspartate 4-semialdehyde <=> L-Homoserine. L-Homoserine + NAD+ <=> L-Aspartate 4-semialdehyde + NADH + H+ (R01773, EC 1.1.1.3). Catalysed by homoserine dehydrogenase: Igag_1758. Alternatively: L-Homoserine + NADP+ <=> L-Aspartate 4-semialdehyde + NADPH + H+ (R01775, EC 1.1.1.3). Catalysed by homoserine dehydrogenase: Igag_1758.
(4) L-Homoserine <=> O-Phospho-L-homoserine. ATP + L-Homoserine <=> ADP + O-Phospho-L-homoserine (R01771, EC 2.7.1.39). Catalysed by homoserine kinase: Igag_1757.
(5) O-Phospho-L-homoserine <=> L-Threonine. O-Phospho-L-homoserine + H2O <=> L-Threonine + Orthophosphate (R01466, EC 4.2.3.1). Catalysed by threonine synthase: Igag_0996, Igag_1772.

## Lysine biosynthesis, mediated by LysW, 2-aminoadipate => lysine (module M00031, complete in this genome)
(1) L-2-Aminoadipate <=> LysW-gamma-L-alpha-aminoadipate. L-2-Aminoadipate + alpha-Aminoadipate carrier protein LysW + ATP <=> LysW-gamma-L-alpha-aminoadipate + ADP + Orthophosphate (R09775, EC 6.3.2.43). Catalysed by [lysine-biosynthesis-protein LysW]---L-2-aminoadipate ligase: Igag_1752.
(2) LysW-gamma-L-alpha-aminoadipate <=> LysW-gamma-L-alpha-aminoadipyl 6-phosphate. LysW-gamma-L-alpha-aminoadipate + ATP <=> LysW-gamma-L-alpha-aminoadipyl 6-phosphate + ADP (R09776, EC 2.7.2.17). Catalysed by [amino group carrier protein]-L-2-aminoadipate/L-glutamate 6-kinase: N2-acetyl-L-aminoadipate kinase (Igag_1755).
(3) LysW-gamma-L-alpha-aminoadipyl 6-phosphate <=> LysW-gamma-L-alpha-aminoadipate 6-semialdehyde. LysW-gamma-L-alpha-aminoadipyl 6-phosphate + NADPH + H+ <=> LysW-gamma-L-alpha-aminoadipate 6-semialdehyde + NADP+ + Orthophosphate (R09777, EC 1.2.1.103). Catalysed by [amino group carrier protein]-6-phospho-L-2-aminoadipate/5-phospho-L-glutamate reductase: Igag_1754.
(4) LysW-gamma-L-alpha-aminoadipate 6-semialdehyde <=> LysW-gamma-L-lysine. LysW-gamma-L-alpha-aminoadipate 6-semialdehyde + L-Glutamate <=> LysW-gamma-L-lysine + 2-Oxoglutarate (R09778, EC 2.6.1.118). Catalysed by [amino-group carrier protein]-gamma-(L-lysyl/L-ornithyl)-L-glutamate aminotransferase: Igag_1751.
(5) LysW-gamma-L-lysine <=> L-Lysine. LysW-gamma-L-lysine + H2O <=> L-Lysine + alpha-Aminoadipate carrier protein LysW (R09779, EC 3.5.1.130). Catalysed by [amino group carrier protein]-lysine/ornithine hydrolase: Igag_1750.

## Glycolysis, core module involving three-carbon compounds (module M00002, complete in this genome)
(1) Glycerone phosphate <=> D-Glyceraldehyde 3-phosphate. D-Glyceraldehyde 3-phosphate <=> Glycerone phosphate (R01015, EC 5.3.1.1). Catalysed by triosephosphate isomerase (TIM): Igag_0117.
(2) D-Glyceraldehyde 3-phosphate <=> 3-Phospho-D-glyceroyl phosphate. Reaction R01061 or R01063. No gene is listed for this step.
(3) 3-Phospho-D-glyceroyl phosphate <=> 3-Phospho-D-glycerate. Reaction R01512. No gene is listed for this step.
Alternative to steps 2-3: D-Glyceraldehyde 3-phosphate <=> 3-Phospho-D-glycerate. D-Glyceraldehyde 3-phosphate + H2O + 2 Oxidized ferredoxin <=> 3-Phospho-D-glycerate + 2 H+ + 2 Reduced ferredoxin (R07159, EC 1.2.7.6). Catalysed by glyceraldehyde-3-phosphate dehydrogenase (ferredoxin): Igag_1482.
(4) 3-Phospho-D-glycerate <=> 2-Phospho-D-glycerate. 2-Phospho-D-glycerate <=> 3-Phospho-D-glycerate (R01518, EC 5.4.2.12). Catalysed by 2,3-bisphosphoglycerate-independent phosphoglycerate mutase: Igag_0471.
(5) 2-Phospho-D-glycerate <=> Phosphoenolpyruvate. 2-Phospho-D-glycerate <=> Phosphoenolpyruvate + H2O (R00658, EC 4.2.1.11). Catalysed by enolase 1/2/3: Igag_1181.
(6) Phosphoenolpyruvate <=> Pyruvate. ATP + Pyruvate <=> ADP + Phosphoenolpyruvate (R00200, EC 2.7.1.40). Catalysed by pyruvate kinase: Igag_1446.

## Molybdenum cofactor biosynthesis, GTP => molybdenum cofactor (module M00880, complete in this genome)
(1) GTP <=> (8S)-3',8-Cyclo-7,8-dihydroguanosine 5'-triphosphate. GTP + S-Adenosyl-L-methionine + Reduced acceptor <=> (8S)-3',8-Cyclo-7,8-dihydroguanosine 5'-triphosphate + 5'-Deoxyadenosine + L-Methionine + Acceptor (R09394, EC 4.1.99.22). Catalysed by GTP 3',8-cyclase: Igag_1829.
(2) (8S)-3',8-Cyclo-7,8-dihydroguanosine 5'-triphosphate <=> Precursor Z. (8S)-3',8-Cyclo-7,8-dihydroguanosine 5'-triphosphate + H2O <=> Precursor Z + Diphosphate (R11372, EC 4.6.1.17). Catalysed by cyclic pyranopterin monophosphate synthase: Igag_0594.
(3) Precursor Z <=> Molybdopterin. Precursor Z + 2 Thiocarboxy-[sulfur-carrier protein] <=> Molybdopterin + 2 Sulfur-carrier protein (R09395, EC 2.8.1.12). Catalysed by MoaE-MoaD fusion protein: Igag_1606.
(4) Molybdopterin <=> Adenylated molybdopterin. ATP + Molybdopterin <=> Diphosphate + Adenylated molybdopterin (R09726, EC 2.7.7.75). Catalysed by molybdopterin adenylyltransferase: Igag_0393.
(5) Adenylated molybdopterin <=> Molybdoenzyme molybdenum cofactor. Adenylated molybdopterin + Molybdate <=> Molybdoenzyme molybdenum cofactor + AMP + H2O (R09735, EC 2.10.1.1). Catalysed by molybdopterin molybdotransferase: Igag_1925, Igag_1926.

## Thiamine biosynthesis, archaea, AIR (+ NAD+) => TMP/TPP (module M00896, complete in this genome)
(1) Glycine + NAD+ <=> ADP-5-ethyl-4-methylthiazole-2-carboxylate. NAD+ + Glycine + Hydrogen sulfide <=> Nicotinamide + ADP-5-ethyl-4-methylthiazole-2-carboxylate + 3 H2O (R12026, EC 2.4.2.59). Catalysed by sulfide-dependent adenosine diphosphate thiazole synthase: Igag_0295.
(2) ADP-5-ethyl-4-methylthiazole-2-carboxylate <=> 2-(2-Carboxy-4-methylthiazol-5-yl)ethyl phosphate. Reaction R10711. No gene is listed for this step.
(3) New starting compound: Aminoimidazole ribotide <=> 4-Amino-2-methyl-5-(phosphooxymethyl)pyrimidine. Aminoimidazole ribotide + S-Adenosyl-L-methionine <=> 4-Amino-2-methyl-5-(phosphooxymethyl)pyrimidine + 5'-Deoxyadenosine + L-Methionine + Formate + CO (R03472, EC 4.1.99.17). Catalysed by phosphomethylpyrimidine synthase: Igag_1298.
(4) 4-Amino-2-methyl-5-(phosphooxymethyl)pyrimidine <=> 4-Amino-5-hydroxymethyl-2-methylpyrimidine diphosphate. ATP + 4-Amino-2-methyl-5-(phosphooxymethyl)pyrimidine <=> ADP + 4-Amino-5-hydroxymethyl-2-methylpyrimidine diphosphate (R04509, EC 2.7.4.7). Catalysed by hydroxymethylpyrimidine kinase / phosphomethylpyrimidine kinase / thiamine-phosphate diphosphorylase: Igag_1669.
(5) 4-Amino-5-hydroxymethyl-2-methylpyrimidine diphosphate + 2-(2-Carboxy-4-methylthiazol-5-yl)ethyl phosphate <=> Thiamin monophosphate. 4-Amino-5-hydroxymethyl-2-methylpyrimidine diphosphate + 2-(2-Carboxy-4-methylthiazol-5-yl)ethyl phosphate <=> Thiamin monophosphate + Diphosphate + CO2 (R10712, EC 2.5.1.3). Catalysed by hydroxymethylpyrimidine kinase / phosphomethylpyrimidine kinase / thiamine-phosphate diphosphorylase: Igag_1669.
(6) Thiamin monophosphate <=> Thiamin diphosphate. ATP + Thiamin monophosphate <=> ADP + Thiamin diphosphate (R00617, EC 2.7.4.16). Catalysed by thiamine-monophosphate kinase: Igag_1192.

## Methionine degradation (module M00035, complete in this genome)
(1) L-Methionine <=> S-Adenosyl-L-methionine. Orthophosphate + Diphosphate + S-Adenosyl-L-methionine <=> ATP + L-Methionine + H2O (R00177, EC 2.5.1.6). Catalysed by S-adenosylmethionine synthetase: Igag_1529.
(2) S-Adenosyl-L-methionine <=> S-Adenosyl-L-homocysteine. S-Adenosyl-L-methionine + DNA cytosine <=> S-Adenosyl-L-homocysteine + 5-Methylcytosine in DNA (R04858, EC 2.1.1.37). Catalysed by DNA (cytosine-5)-methyltransferase 1: Igag_0106.
(3) S-Adenosyl-L-homocysteine <=> L-Homocysteine. S-Adenosyl-L-homocysteine + H2O <=> Adenosine + L-Homocysteine (R00192, EC 3.13.2.1). Catalysed by adenosylhomocysteinase: Igag_0003.
(4) L-Serine + L-Homocysteine <=> L-Cystathionine. L-Serine + L-Homocysteine <=> L-Cystathionine + H2O (R01290, EC 4.2.1.22). Catalysed by cysteine synthase / O-phosphoserine sulfhydrylase / cystathionine beta-synthase: Igag_1783.

## Leucine biosynthesis, 2-oxoisovalerate => 2-oxoisocaproate (module M00432, complete in this genome)
(1) 3-Methyl-2-oxobutanoic acid + Acetyl-CoA <=> alpha-Isopropylmalate. alpha-Isopropylmalate + CoA <=> Acetyl-CoA + 3-Methyl-2-oxobutanoic acid + H2O (R01213, EC 2.3.3.13). Catalysed by 2-isopropylmalate synthase: Igag_1560, Igag_1565.
(2) alpha-Isopropylmalate => (2R,3S)-3-Isopropylmalate. alpha-Isopropylmalate <=> 2-Isopropylmaleate + H2O (R03968, EC 4.2.1.33). Catalysed by 3-isopropylmalate/(R)-2-methylmalate dehydratase large subunit: Igag_1728, Igag_1775; 3-isopropylmalate/(R)-2-methylmalate dehydratase small subunit: Igag_1727, Igag_1774. Then: (2R,3S)-3-Isopropylmalate <=> 2-Isopropylmaleate + H2O (R04001, EC 4.2.1.33). Catalysed by 3-isopropylmalate/(R)-2-methylmalate dehydratase large subunit: Igag_1728, Igag_1775; 3-isopropylmalate/(R)-2-methylmalate dehydratase small subunit: Igag_1727, Igag_1774.
(3) (2R,3S)-3-Isopropylmalate <=> 4-Methyl-2-oxopentanoate. (2R,3S)-3-Isopropylmalate + NAD+ <=> (2S)-2-Isopropyl-3-oxosuccinate + NADH + H+ (R04426, EC 1.1.1.85). Catalysed by 3-isopropylmalate dehydrogenase: Igag_1566. Then: 4-Methyl-2-oxopentanoate + CO2 <=> (2S)-2-Isopropyl-3-oxosuccinate (R01652). Non-enzymatic.

## C10-C20 isoprenoid biosynthesis, bacteria (module M00364, complete in this genome)
(1) Dimethylallyl diphosphate + Isopentenyl diphosphate <=> Geranyl diphosphate. Dimethylallyl diphosphate + Isopentenyl diphosphate <=> Diphosphate + Geranyl diphosphate (R01658, EC 2.5.1.1). Catalysed by geranylgeranyl diphosphate synthase, type I: Igag_0202.
(2) Geranyl diphosphate + Isopentenyl diphosphate <=> trans,trans-Farnesyl diphosphate. Geranyl diphosphate + Isopentenyl diphosphate <=> Diphosphate + trans,trans-Farnesyl diphosphate (R02003, EC 2.5.1.10). Catalysed by geranylgeranyl diphosphate synthase, type I: Igag_0202.
(3) trans,trans-Farnesyl diphosphate + Isopentenyl diphosphate <=> Geranylgeranyl diphosphate. trans,trans-Farnesyl diphosphate + Isopentenyl diphosphate <=> Diphosphate + Geranylgeranyl diphosphate (R02061, EC 2.5.1.29). Catalysed by geranylgeranyl diphosphate synthase, type I: Igag_0202.

## Pentose phosphate pathway, archaea, fructose-6P => ribose-5P (module M00580, complete in this genome)
(1) D-Fructose 6-phosphate <=> D-arabino-Hex-3-ulose 6-phosphate. D-arabino-Hex-3-ulose 6-phosphate <=> D-Fructose 6-phosphate (R05339, EC 5.3.1.27). Catalysed by 6-phospho-3-hexuloisomerase: Igag_1421.
(2) D-arabino-Hex-3-ulose 6-phosphate <=> D-Ribulose 5-phosphate. D-Ribulose 5-phosphate + Formaldehyde <=> D-arabino-Hex-3-ulose 6-phosphate (R05338, EC 4.1.2.43). Catalysed by 3-hexulose-6-phosphate synthase: Igag_1921.
(3) D-Ribulose 5-phosphate <=> D-Ribose 5-phosphate. D-Ribose 5-phosphate <=> D-Ribulose 5-phosphate (R01056, EC 5.3.1.6). Catalysed by ribose 5-phosphate isomerase A: Igag_0051; ribose 5-phosphate isomerase B: Igag_1709.

## Arginine biosynthesis, ornithine => arginine (module M00844, complete in this genome)
(1) Carbamoyl phosphate + L-Ornithine <=> L-Citrulline. Carbamoyl phosphate + L-Ornithine <=> Orthophosphate + L-Citrulline (R01398, EC 2.1.3.3). Catalysed by ornithine carbamoyltransferase: Igag_0075.
(2) L-Citrulline + L-Aspartate <=> N-(L-Arginino)succinate. ATP + L-Citrulline + L-Aspartate <=> AMP + Diphosphate + N-(L-Arginino)succinate (R01954, EC 6.3.4.5). Catalysed by argininosuccinate synthase: Igag_1743.
(3) N-(L-Arginino)succinate <=> L-Arginine + Fumarate. N-(L-Arginino)succinate <=> Fumarate + L-Arginine (R01086, EC 4.3.2.1). Catalysed by argininosuccinate lyase: Igag_1742.

## GDP-Man biosynthesis, Fru-6P => GDP-Man (module M01000, complete in this genome)
(1) D-Fructose 6-phosphate <=> D-Mannose 6-phosphate. D-Mannose 6-phosphate <=> D-Fructose 6-phosphate (R00772, EC 5.3.1.8). Catalysed by glucose/mannose-6-phosphate isomerase: Igag_1540.
(2) D-Mannose 6-phosphate <=> D-Mannose 1-phosphate (R01818, EC 5.4.2.8). Catalysed by phosphomannomutase / phosphoglucomutase: Igag_1229.
(3) D-Mannose 1-phosphate <=> GDP-mannose. GTP + D-Mannose 1-phosphate <=> Diphosphate + GDP-mannose (R00885, EC 2.7.7.13). Catalysed by mannose-1-phosphate guanylyltransferase: Igag_0384.

## UDP-Gal biosynthesis, Gal => UDP-Gal (module M00554, complete in this genome)
(1) alpha-D-Galactose <=> alpha-D-Galactose 1-phosphate. ATP + alpha-D-Galactose <=> ADP + alpha-D-Galactose 1-phosphate (R01092, EC 2.7.1.6). Catalysed by galactokinase: Igag_1847.
(2) alpha-D-Galactose 1-phosphate <=> UDP-alpha-D-galactose. UDP-glucose + alpha-D-Galactose 1-phosphate <=> D-Glucose 1-phosphate + UDP-alpha-D-galactose (R00955, EC 2.7.7.12). Catalysed by UDPglucose--hexose-1-phosphate uridylyltransferase: Igag_1846.

## Valine/isoleucine biosynthesis, pyruvate => valine / 2-oxobutanoate => isoleucine (module M00019, partly present)
(1) Pyruvate <=> (S)-2-Acetolactate. (S)-2-Acetolactate + CO2 <=> 2 Pyruvate (R00226, EC 2.2.1.6). Catalysed by acetolactate synthase I/II/III large subunit: Igag_1563.
(2) (S)-2-Acetolactate <=> 3-Hydroxy-3-methyl-2-oxobutanoic acid (R05071, EC 1.1.1.86). Catalysed by ketol-acid reductoisomerase: Igag_1561.
(3) 3-Hydroxy-3-methyl-2-oxobutanoic acid => (R)-2,3-Dihydroxy-3-methylbutanoate. (R)-2,3-Dihydroxy-3-methylbutanoate + NADP+ <=> 3-Hydroxy-3-methyl-2-oxobutanoic acid + NADPH + H+ (R04440, EC 1.1.1.86). Catalysed by ketol-acid reductoisomerase: Igag_1561.
Alternative to steps 2-3: (S)-2-Acetolactate => (R)-2,3-Dihydroxy-3-methylbutanoate. (R)-2,3-Dihydroxy-3-methylbutanoate + NADP+ <=> (S)-2-Acetolactate + NADPH + H+ (R04439, EC 1.1.1.86). Catalysed by ketol-acid reductoisomerase: Igag_1561.
(4) (R)-2,3-Dihydroxy-3-methylbutanoate <=> 3-Methyl-2-oxobutanoic acid. (R)-2,3-Dihydroxy-3-methylbutanoate <=> 3-Methyl-2-oxobutanoic acid + H2O (R04441, EC 4.2.1.9). Catalysed by dihydroxy-acid dehydratase: Igag_1559.
(5) 3-Methyl-2-oxobutanoic acid <=> L-Valine. L-Valine + 2-Oxoglutarate <=> 3-Methyl-2-oxobutanoic acid + L-Glutamate (R01214, EC 2.6.1.42). Catalysed by branched-chain amino acid aminotransferase: Igag_1080.
(6) New starting compound: 2-Oxobutanoate <=> (S)-2-Aceto-2-hydroxybutanoate. Pyruvate + 2-Oxobutanoate <=> (S)-2-Aceto-2-hydroxybutanoate + CO2 (R08648, EC 2.2.1.6). Catalysed by acetolactate synthase I/II/III large subunit: Igag_1563.
(7) (S)-2-Aceto-2-hydroxybutanoate <=> (R)-3-Hydroxy-3-methyl-2-oxopentanoate (R05069, EC 1.1.1.86). Catalysed by ketol-acid reductoisomerase: Igag_1561.
(8) (R)-3-Hydroxy-3-methyl-2-oxopentanoate => (R)-2,3-Dihydroxy-3-methylpentanoate. (R)-2,3-Dihydroxy-3-methylpentanoate + NADP+ <=> (R)-3-Hydroxy-3-methyl-2-oxopentanoate + NADPH + H+ (R05068, EC 1.1.1.86). Catalysed by ketol-acid reductoisomerase: Igag_1561.
(9) (R)-2,3-Dihydroxy-3-methylpentanoate <=> (S)-3-Methyl-2-oxopentanoic acid. (R)-2,3-Dihydroxy-3-methylpentanoate <=> (S)-3-Methyl-2-oxopentanoic acid + H2O (R05070, EC 4.2.1.9). Catalysed by dihydroxy-acid dehydratase: Igag_1559.
(10) (S)-3-Methyl-2-oxopentanoic acid <=> L-Isoleucine. L-Isoleucine + 2-Oxoglutarate <=> (S)-3-Methyl-2-oxopentanoic acid + L-Glutamate (R02199, EC 2.6.1.42). Catalysed by branched-chain amino acid aminotransferase: Igag_1080.

## Histidine biosynthesis, PRPP => histidine (module M00026, partly present)
(1) 5-Phospho-alpha-D-ribose 1-diphosphate <=> 1-(5-Phospho-D-ribosyl)-ATP. 1-(5-Phospho-D-ribosyl)-ATP + Diphosphate <=> ATP + 5-Phospho-alpha-D-ribose 1-diphosphate (R01071, EC 2.4.2.17). Catalysed by ATP phosphoribosyltransferase: Igag_1578.
(2) 1-(5-Phospho-D-ribosyl)-ATP <=> Phosphoribosyl-AMP. 1-(5-Phospho-D-ribosyl)-ATP + H2O <=> Phosphoribosyl-AMP + Diphosphate (R04035, EC 3.6.1.31). Catalysed by phosphoribosyl-ATP pyrophosphohydrolase: Igag_1573.
(3) Phosphoribosyl-AMP <=> 5-(5-Phospho-D-ribosylaminoformimino)-1-(5-phosphoribosyl)-imidazole-4-carboxamide. Phosphoribosyl-AMP + H2O <=> 5-(5-Phospho-D-ribosylaminoformimino)-1-(5-phosphoribosyl)-imidazole-4-carboxamide (R04037, EC 3.5.4.19). Catalysed by phosphoribosyl-AMP cyclohydrolase: Igag_1571.
(4) 5-(5-Phospho-D-ribosylaminoformimino)-1-(5-phosphoribosyl)-imidazole-4-carboxamide <=> N-(5'-Phospho-D-1'-ribulosylformimino)-5-amino-1-(5''-phospho-D-ribosyl)-4-imidazolecarboxamide (R04640, EC 5.3.1.16). Catalysed by phosphoribosylformimino-5-aminoimidazole carboxamide ribotide isomerase: Igag_1577.
(5) N-(5'-Phospho-D-1'-ribulosylformimino)-5-amino-1-(5''-phospho-D-ribosyl)-4-imidazolecarboxamide <=> D-erythro-1-(Imidazol-4-yl)glycerol 3-phosphate. N-(5'-Phospho-D-1'-ribulosylformimino)-5-amino-1-(5''-phospho-D-ribosyl)-4-imidazolecarboxamide + L-Glutamine <=> D-erythro-1-(Imidazol-4-yl)glycerol 3-phosphate + 1-(5'-Phosphoribosyl)-5-amino-4-imidazolecarboxamide + L-Glutamate (R04558, EC 4.3.2.10). Catalysed by imidazole glycerol-phosphate synthase subunit HisF: Igag_1575; imidazole glycerol-phosphate synthase subunit HisH: Igag_1572.
(6) D-erythro-1-(Imidazol-4-yl)glycerol 3-phosphate <=> 3-(Imidazol-4-yl)-2-oxopropyl phosphate. D-erythro-1-(Imidazol-4-yl)glycerol 3-phosphate <=> 3-(Imidazol-4-yl)-2-oxopropyl phosphate + H2O (R03457, EC 4.2.1.19). Catalysed by imidazoleglycerol-phosphate dehydratase: Igag_1576.
(7) 3-(Imidazol-4-yl)-2-oxopropyl phosphate <=> L-Histidinol phosphate. L-Histidinol phosphate + 2-Oxoglutarate <=> 3-(Imidazol-4-yl)-2-oxopropyl phosphate + L-Glutamate (R03243, EC 2.6.1.9). Catalysed by histidinol-phosphate aminotransferase: Igag_1579.
(8) L-Histidinol phosphate <=> L-Histidinol. Reaction R03013. No gene is listed for this step.
(9) L-Histidinol <=> L-Histidinal. L-Histidinol + NAD+ <=> L-Histidinal + NADH + H+ (R03012, EC 1.1.1.23). Catalysed by histidinol dehydrogenase: Igag_1574.
(10) L-Histidinal <=> L-Histidine. L-Histidinal + H2O + NAD+ <=> L-Histidine + NADH + H+ (R01163, EC 1.1.1.23). Catalysed by histidinol dehydrogenase: Igag_1574.

## De novo purine biosynthesis, PRPP + glutamine => IMP (module M00048, partly present)
(1) 5-Phospho-alpha-D-ribose 1-diphosphate + L-Glutamine <=> 5-Phosphoribosylamine. 5-Phosphoribosylamine + Diphosphate + L-Glutamate <=> L-Glutamine + 5-Phospho-alpha-D-ribose 1-diphosphate + H2O (R01072, EC 2.4.2.14). Catalysed by amidophosphoribosyltransferase: Igag_0265, Igag_0266.
(2) 5-Phosphoribosylamine <=> 5'-Phosphoribosylglycinamide. ATP + 5-Phosphoribosylamine + Glycine <=> ADP + Orthophosphate + 5'-Phosphoribosylglycinamide (R04144, EC 6.3.4.13). Catalysed by phosphoribosylamine---glycine ligase: Igag_0267.
(3) 5'-Phosphoribosylglycinamide <=> 5'-Phosphoribosyl-N-formylglycinamide. Formate + ATP + 5'-Phosphoribosylglycinamide <=> ADP + Orthophosphate + 5'-Phosphoribosyl-N-formylglycinamide (R06974, EC 6.3.1.21). Catalysed by phosphoribosylglycinamide formyltransferase 2: Igag_0268.
(4) 5'-Phosphoribosyl-N-formylglycinamide <=> 2-(Formamido)-N1-(5'-phosphoribosyl)acetamidine. ATP + 5'-Phosphoribosyl-N-formylglycinamide + L-Glutamine + H2O <=> ADP + Orthophosphate + 2-(Formamido)-N1-(5'-phosphoribosyl)acetamidine + L-Glutamate (R04463, EC 6.3.5.3). Catalysed by phosphoribosylformylglycinamidine synthase subunit PurS: Igag_0262; phosphoribosylformylglycinamidine synthase subunit PurQ / glutaminase: Igag_0263; phosphoribosylformylglycinamidine synthase subunit PurL: Igag_0264.
(5) 2-(Formamido)-N1-(5'-phosphoribosyl)acetamidine <=> Aminoimidazole ribotide. ATP + 2-(Formamido)-N1-(5'-phosphoribosyl)acetamidine <=> ADP + Orthophosphate + Aminoimidazole ribotide (R04208, EC 6.3.3.1). Catalysed by phosphoribosylformylglycinamidine cyclo-ligase: Igag_0270.
(6) Aminoimidazole ribotide <=> 5-Carboxyamino-1-(5-phospho-D-ribosyl)imidazole. Reaction R07404. No gene is listed for this step.
(7) 5-Carboxyamino-1-(5-phospho-D-ribosyl)imidazole <=> 1-(5-Phospho-D-ribosyl)-5-amino-4-imidazolecarboxylate (R07405, EC 5.4.99.18). Catalysed by 5-(carboxyamino)imidazole ribonucleotide mutase: Igag_0269.
(8) 1-(5-Phospho-D-ribosyl)-5-amino-4-imidazolecarboxylate <=> 1-(5'-Phosphoribosyl)-5-amino-4-(N-succinocarboxamide)-imidazole. ATP + 1-(5-Phospho-D-ribosyl)-5-amino-4-imidazolecarboxylate + L-Aspartate <=> ADP + Orthophosphate + 1-(5'-Phosphoribosyl)-5-amino-4-(N-succinocarboxamide)-imidazole (R04591, EC 6.3.2.6). Catalysed by phosphoribosylaminoimidazole-succinocarboxamide synthase: Igag_0261.
(9) 1-(5'-Phosphoribosyl)-5-amino-4-(N-succinocarboxamide)-imidazole <=> 1-(5'-Phosphoribosyl)-5-amino-4-imidazolecarboxamide. 1-(5'-Phosphoribosyl)-5-amino-4-(N-succinocarboxamide)-imidazole <=> Fumarate + 1-(5'-Phosphoribosyl)-5-amino-4-imidazolecarboxamide (R04559, EC 4.3.2.2). Catalysed by adenylosuccinate lyase: Igag_0272.
(10) 1-(5'-Phosphoribosyl)-5-amino-4-imidazolecarboxamide <=> 1-(5'-Phosphoribosyl)-5-formamido-4-imidazolecarboxamide. Formate + ATP + 1-(5'-Phosphoribosyl)-5-amino-4-imidazolecarboxamide <=> ADP + Orthophosphate + 1-(5'-Phosphoribosyl)-5-formamido-4-imidazolecarboxamide (R06975, EC 6.3.4.23). Catalysed by 5-formaminoimidazole-4-carboxamide-1-(beta)-D-ribofuranosyl 5'-monophosphate synthetase: Igag_0271, Igag_0273.
(11) 1-(5'-Phosphoribosyl)-5-formamido-4-imidazolecarboxamide <=> IMP. Reaction R01127. No gene is listed for this step.

## Glycolysis (Embden-Meyerhof pathway), glucose => pyruvate (module M00001, partly present)
(1) alpha-D-Glucose <=> alpha-D-Glucose 6-phosphate. ATP + alpha-D-Glucose <=> ADP + alpha-D-Glucose 6-phosphate (R01786, EC 2.7.1.2). Catalysed by glucokinase: Igag_0470.
(2) alpha-D-Glucose 6-phosphate <=> D-Fructose 6-phosphate (R13199, EC 5.3.1.9). Catalysed by glucose/mannose-6-phosphate isomerase: Igag_1540.
(3) D-Fructose 6-phosphate <=> D-Fructose 1,6-bisphosphate. Reaction R00756 or R05805. No gene is listed for this step.
(4) D-Fructose 1,6-bisphosphate <=> Glycerone phosphate + D-Glyceraldehyde 3-phosphate (R01068, EC 4.1.2.13). Catalysed by fructose 1,6-bisphosphate aldolase/phosphatase: fructose-bisphosphate aldolase (Igag_0116); fructose-bisphosphate aldolase, class I: Igag_0411.
(5) Glycerone phosphate <=> D-Glyceraldehyde 3-phosphate. Reaction R01015 (Igag_0117), as in step 1 of module M00002.
(6) D-Glyceraldehyde 3-phosphate <=> 3-Phospho-D-glyceroyl phosphate. Reaction R01061 or R01063. No gene is listed for this step.
(7) 3-Phospho-D-glyceroyl phosphate <=> 3-Phospho-D-glycerate. Reaction R01512. No gene is listed for this step.
Alternative to steps 6-7: D-Glyceraldehyde 3-phosphate <=> 3-Phospho-D-glycerate. Reaction R07159 (Igag_1482), as in the alternative to steps 2-3 of module M00002.
(8) 3-Phospho-D-glycerate <=> 2-Phospho-D-glycerate. Reaction R01518 (Igag_0471), as in step 4 of module M00002.
(9) 2-Phospho-D-glycerate <=> Phosphoenolpyruvate. Reaction R00658 (Igag_1181), as in step 5 of module M00002.
(10) Phosphoenolpyruvate <=> Pyruvate. Reaction R00200 (Igag_1446), as in step 6 of module M00002.

## Methionine biosynthesis, aspartate => homoserine => methionine (module M00017, partly present)
(1) L-Aspartate <=> 4-Phospho-L-aspartate. Reaction R00480 (Igag_1759), as in step 1 of module M00018.
(2) 4-Phospho-L-aspartate <=> L-Aspartate 4-semialdehyde. Reaction R02291 (Igag_1760), as in step 2 of module M00018.
(3) L-Aspartate 4-semialdehyde <=> L-Homoserine. Reaction R01773 (Igag_1758), as in step 3 of module M00018. Alternatively: Reaction R01775 (Igag_1758), as in step 3 of module M00018.
(4) L-Homoserine <=> O-Succinyl-L-homoserine. Reaction R01777. No gene is listed for this step.
(5) O-Succinyl-L-homoserine <=> L-Cystathionine. O-Succinyl-L-homoserine + L-Cysteine <=> L-Cystathionine + Succinate (R03260, EC 2.5.1.48). Catalysed by cystathionine gamma-synthase: Igag_1348.
(6) From the product of step 3: L-Homoserine <=> O-Phospho-L-homoserine. Reaction R01771 (Igag_1757), as in step 4 of module M00018.
(7) O-Phospho-L-homoserine <=> L-Cystathionine. Reaction R13363. No gene is listed for this step.
(8) L-Cystathionine <=> L-Homocysteine. Reaction R01286. No gene is listed for this step.
(9) L-Homocysteine <=> L-Methionine. 5-Methyltetrahydropteroyltri-L-glutamate + L-Homocysteine <=> Tetrahydropteroyltri-L-glutamate + L-Methionine (R04405, EC 2.1.1.14). Catalysed by 5-methyltetrahydropteroyltriglutamate--homocysteine methyltransferase: Igag_0284, Igag_0649, Igag_0650.

## Shikimate pathway, phosphoenolpyruvate + erythrose-4P => chorismate (module M00022, partly present)
(1) Phosphoenolpyruvate + D-Erythrose 4-phosphate <=> 2-Dehydro-3-deoxy-D-arabino-heptonate 7-phosphate. Phosphoenolpyruvate + D-Erythrose 4-phosphate + H2O <=> 2-Dehydro-3-deoxy-D-arabino-heptonate 7-phosphate + Orthophosphate (R01826, EC 2.5.1.54). Catalysed by 3-deoxy-7-phosphoheptulonate synthase: Igag_1732.
(2) 2-Dehydro-3-deoxy-D-arabino-heptonate 7-phosphate <=> 3-Dehydroquinate. 2-Dehydro-3-deoxy-D-arabino-heptonate 7-phosphate <=> 3-Dehydroquinate + Orthophosphate (R03083, EC 4.2.3.4). Catalysed by 3-dehydroquinate synthase: Igag_1733.
(3) 3-Dehydroquinate <=> 3-Dehydroshikimate. 3-Dehydroquinate <=> 3-Dehydroshikimate + H2O (R03084, EC 4.2.1.10). Catalysed by 3-dehydroquinate dehydratase I: Igag_1738.
(4) 3-Dehydroshikimate <=> Shikimate. Reaction R02413. No gene is listed for this step.
(5) Shikimate <=> Shikimate 3-phosphate. ATP + Shikimate <=> ADP + Shikimate 3-phosphate (R02412, EC 2.7.1.71). Catalysed by shikimate kinase: Igag_1736.
(6) Shikimate 3-phosphate <=> 5-O-(1-Carboxyvinyl)-3-phosphoshikimate. Phosphoenolpyruvate + Shikimate 3-phosphate <=> Orthophosphate + 5-O-(1-Carboxyvinyl)-3-phosphoshikimate (R03460, EC 2.5.1.19). Catalysed by 3-phosphoshikimate 1-carboxyvinyltransferase: Igag_1737.
(7) 5-O-(1-Carboxyvinyl)-3-phosphoshikimate <=> Chorismate. 5-O-(1-Carboxyvinyl)-3-phosphoshikimate <=> Chorismate + Orthophosphate (R01714, EC 4.2.3.5). Catalysed by chorismate synthase: Igag_1735.

## Citrate cycle, first carbon oxidation, oxaloacetate => 2-oxoglutarate (module M00010, partly present)
(1) Oxaloacetate + Acetyl-CoA <=> Citrate. Citrate + CoA <=> Acetyl-CoA + H2O + Oxaloacetate (R00351, EC 2.3.3.3). Catalysed by citrate (Re)-synthase: Igag_0936, Igag_1776.
(2) Citrate <=> Isocitrate. Reaction R01325 then R01900 or R01324. No gene is listed for this step.
(3) Isocitrate <=> 2-Oxoglutarate. Isocitrate + NADP+ <=> Oxalosuccinate + NADPH + H+ (R01899, EC 1.1.1.42). Catalysed by isocitrate dehydrogenase: Igag_1763. Then: Oxalosuccinate <=> 2-Oxoglutarate + CO2 (R00268, EC 1.1.1.42). Catalysed by isocitrate dehydrogenase: Igag_1763. Alternatively: Isocitrate + NADP+ <=> 2-Oxoglutarate + CO2 + NADPH + H+ (R00267, EC 1.1.1.42). Catalysed by isocitrate dehydrogenase: Igag_1763. Alternatively: Isocitrate + NAD+ <=> 2-Oxoglutarate + CO2 + NADH + H+ (R00709, EC 1.1.1.41). Catalysed by isocitrate dehydrogenase (NAD+): Igag_1773.
